A KEGG organism pathway
Organism: Herpetosiphon aurantiacus (Prokaryotes > Bacteria > Chloroflexota > Herpetosiphon)
Genes are placed on KEGG's reference pathway by orthology. The organism may not use every step.

Reaction sequence 1:
(1) Acetyl-[acyl-carrier protein] + Malonyl-[acyl-carrier protein] => Acetoacetyl-[acp]. Acetyl-[acyl-carrier protein] + Malonyl-[acyl-carrier protein] <=> Acetoacetyl-[acp] + CO2 + Acyl-carrier protein (R04355, EC 2.3.1.179). Catalysed by 3-oxoacyl-[acyl-carrier-protein] synthase II: Haur_1587, Haur_2370, Haur_4911.
(2) Acetoacetyl-[acp] => (3R)-3-Hydroxybutanoyl-[acyl-carrier protein]. (3R)-3-Hydroxybutanoyl-[acyl-carrier protein] + NADP+ <=> Acetoacetyl-[acp] + NADPH + H+ (R04533, EC 1.1.1.100). Catalysed by 3-oxoacyl-[acyl-carrier protein] reductase: Haur_0746, Haur_0747, Haur_0748, Haur_1493, Haur_3157.
(3) (3R)-3-Hydroxybutanoyl-[acyl-carrier protein] => But-2-enoyl-[acyl-carrier protein]. (3R)-3-Hydroxybutanoyl-[acyl-carrier protein] <=> But-2-enoyl-[acyl-carrier protein] + H2O (R04428, EC 4.2.1.59). Catalysed by 3-hydroxyacyl-[acyl-carrier-protein] dehydratase: Haur_2344.
(4) But-2-enoyl-[acyl-carrier protein] => Butyryl-[acp]. Butyryl-[acp] + NAD+ <=> But-2-enoyl-[acyl-carrier protein] + NADH + H+ (R04429, EC 1.3.1.9). Catalysed by enoyl-[acyl-carrier protein] reductase I: Haur_3260. Alternatively: Butyryl-[acp] + NADP+ <=> But-2-enoyl-[acyl-carrier protein] + NADPH + H+ (R04430, EC 1.3.1.10). Catalysed by enoyl-[acyl-carrier protein] reductase I: Haur_3260.
(5) Butyryl-[acp] + Malonyl-[acyl-carrier protein] => 3-Oxohexanoyl-[acp]. Butyryl-[acp] + Malonyl-[acyl-carrier protein] <=> 3-Oxohexanoyl-[acp] + CO2 + Acyl-carrier protein (R04952, EC 2.3.1.179). Catalysed by 3-oxoacyl-[acyl-carrier-protein] synthase II: Haur_1587, Haur_2370, Haur_4911.
(6) 3-Oxohexanoyl-[acp] => (3R)-3-Hydroxyhexanoyl-[acyl-carrier protein]. (3R)-3-Hydroxyhexanoyl-[acyl-carrier protein] + NADP+ <=> 3-Oxohexanoyl-[acp] + NADPH + H+ (R04953, EC 1.1.1.100). Catalysed by 3-oxoacyl-[acyl-carrier protein] reductase: Haur_0746, Haur_0747, Haur_0748, Haur_1493, Haur_3157.
(7) (3R)-3-Hydroxyhexanoyl-[acyl-carrier protein] => trans-Hex-2-enoyl-[acp]. (3R)-3-Hydroxyhexanoyl-[acyl-carrier protein] <=> trans-Hex-2-enoyl-[acp] + H2O (R04954, EC 4.2.1.59). Catalysed by 3-hydroxyacyl-[acyl-carrier-protein] dehydratase: Haur_2344.
(8) trans-Hex-2-enoyl-[acp] => Hexanoyl-[acp]. Hexanoyl-[acp] + NAD+ <=> trans-Hex-2-enoyl-[acp] + NADH + H+ (R04955, EC 1.3.1.9). Catalysed by enoyl-[acyl-carrier protein] reductase I: Haur_3260. Alternatively: Hexanoyl-[acp] + NADP+ <=> trans-Hex-2-enoyl-[acp] + NADPH + H+ (R04956, EC 1.3.1.10). Catalysed by enoyl-[acyl-carrier protein] reductase I: Haur_3260.
(9) Hexanoyl-[acp] + Malonyl-[acyl-carrier protein] => 3-Oxooctanoyl-[acp]. Hexanoyl-[acp] + Malonyl-[acyl-carrier protein] <=> 3-Oxooctanoyl-[acp] + CO2 + Acyl-carrier protein (R04957, EC 2.3.1.179). Catalysed by 3-oxoacyl-[acyl-carrier-protein] synthase II: Haur_1587, Haur_2370, Haur_4911.
(10) 3-Oxooctanoyl-[acp] => (3R)-3-Hydroxyoctanoyl-[acyl-carrier protein]. (3R)-3-Hydroxyoctanoyl-[acyl-carrier protein] + NADP+ <=> 3-Oxooctanoyl-[acp] + NADPH + H+ (R04536, EC 1.1.1.100). Catalysed by 3-oxoacyl-[acyl-carrier protein] reductase: Haur_0746, Haur_0747, Haur_0748, Haur_1493, Haur_3157.
(11) (3R)-3-Hydroxyoctanoyl-[acyl-carrier protein] => trans-Oct-2-enoyl-[acp]. (3R)-3-Hydroxyoctanoyl-[acyl-carrier protein] <=> trans-Oct-2-enoyl-[acp] + H2O (R04537, EC 4.2.1.59). Catalysed by 3-hydroxyacyl-[acyl-carrier-protein] dehydratase: Haur_2344.
(12) trans-Oct-2-enoyl-[acp] => Octanoyl-[acp]. Octanoyl-[acp] + NAD+ <=> trans-Oct-2-enoyl-[acp] + NADH + H+ (R04958, EC 1.3.1.9). Catalysed by enoyl-[acyl-carrier protein] reductase I: Haur_3260. Alternatively: Octanoyl-[acp] + NADP+ <=> trans-Oct-2-enoyl-[acp] + NADPH + H+ (R04959, EC 1.3.1.10). Catalysed by enoyl-[acyl-carrier protein] reductase I: Haur_3260.
(13) Octanoyl-[acp] + Malonyl-[acyl-carrier protein] => 3-Oxodecanoyl-[acp]. Octanoyl-[acp] + Malonyl-[acyl-carrier protein] <=> 3-Oxodecanoyl-[acp] + CO2 + Acyl-carrier protein (R04960, EC 2.3.1.179). Catalysed by 3-oxoacyl-[acyl-carrier-protein] synthase II: Haur_1587, Haur_2370, Haur_4911.
(14) 3-Oxodecanoyl-[acp] => (3R)-3-Hydroxydecanoyl-[acyl-carrier protein]. (3R)-3-Hydroxydecanoyl-[acyl-carrier protein] + NADP+ <=> 3-Oxodecanoyl-[acp] + NADPH (R04534, EC 1.1.1.100). Catalysed by 3-oxoacyl-[acyl-carrier protein] reductase: Haur_0746, Haur_0747, Haur_0748, Haur_1493, Haur_3157.
(15) (3R)-3-Hydroxydecanoyl-[acyl-carrier protein] => trans-Dec-2-enoyl-[acp]. (3R)-3-Hydroxydecanoyl-[acyl-carrier protein] <=> trans-Dec-2-enoyl-[acp] + H2O (R04535, EC 4.2.1.59). Catalysed by 3-hydroxyacyl-[acyl-carrier-protein] dehydratase: Haur_2344.
(16) trans-Dec-2-enoyl-[acp] => Decanoyl-[acp]. Decanoyl-[acp] + NAD+ <=> trans-Dec-2-enoyl-[acp] + NADH + H+ (R04961, EC 1.3.1.9). Catalysed by enoyl-[acyl-carrier protein] reductase I: Haur_3260. Alternatively: Decanoyl-[acp] + NADP+ <=> trans-Dec-2-enoyl-[acp] + NADPH + H+ (R04962, EC 1.3.1.10). Catalysed by enoyl-[acyl-carrier protein] reductase I: Haur_3260.
(17) Decanoyl-[acp] + Malonyl-[acyl-carrier protein] => 3-Oxododecanoyl-[acp]. Decanoyl-[acp] + Malonyl-[acyl-carrier protein] <=> 3-Oxododecanoyl-[acp] + CO2 + Acyl-carrier protein (R04963, EC 2.3.1.179). Catalysed by 3-oxoacyl-[acyl-carrier-protein] synthase II: Haur_1587, Haur_2370, Haur_4911.
(18) 3-Oxododecanoyl-[acp] => (3R)-3-Hydroxydodecanoyl-[acyl-carrier protein]. (3R)-3-Hydroxydodecanoyl-[acyl-carrier protein] + NADP+ <=> 3-Oxododecanoyl-[acp] + NADPH + H+ (R04964, EC 1.1.1.100). Catalysed by 3-oxoacyl-[acyl-carrier protein] reductase: Haur_0746, Haur_0747, Haur_0748, Haur_1493, Haur_3157.
(19) (3R)-3-Hydroxydodecanoyl-[acyl-carrier protein] => trans-Dodec-2-enoyl-[acp]. (3R)-3-Hydroxydodecanoyl-[acyl-carrier protein] <=> trans-Dodec-2-enoyl-[acp] + H2O (R04965, EC 4.2.1.59). Catalysed by 3-hydroxyacyl-[acyl-carrier-protein] dehydratase: Haur_2344.
(20) trans-Dodec-2-enoyl-[acp] => Dodecanoyl-[acyl-carrier protein]. Dodecanoyl-[acyl-carrier protein] + NAD+ <=> trans-Dodec-2-enoyl-[acp] + NADH + H+ (R04724, EC 1.3.1.9). Catalysed by enoyl-[acyl-carrier protein] reductase I: Haur_3260. Alternatively: Dodecanoyl-[acyl-carrier protein] + NADP+ <=> trans-Dodec-2-enoyl-[acp] + NADPH + H+ (R04725, EC 1.3.1.10). Catalysed by enoyl-[acyl-carrier protein] reductase I: Haur_3260.
(21) Dodecanoyl-[acyl-carrier protein] + Malonyl-[acyl-carrier protein] => 3-Oxotetradecanoyl-[acp]. Dodecanoyl-[acyl-carrier protein] + Malonyl-[acyl-carrier protein] <=> 3-Oxotetradecanoyl-[acp] + CO2 + Acyl-carrier protein (R04726, EC 2.3.1.179). Catalysed by 3-oxoacyl-[acyl-carrier-protein] synthase II: Haur_1587, Haur_2370, Haur_4911.
(22) 3-Oxotetradecanoyl-[acp] => (3R)-3-Hydroxytetradecanoyl-[acyl-carrier protein]. (3R)-3-Hydroxytetradecanoyl-[acyl-carrier protein] + NADP+ <=> 3-Oxotetradecanoyl-[acp] + NADPH + H+ (R04566, EC 1.1.1.100). Catalysed by 3-oxoacyl-[acyl-carrier protein] reductase: Haur_0746, Haur_0747, Haur_0748, Haur_1493, Haur_3157.
(23) (3R)-3-Hydroxytetradecanoyl-[acyl-carrier protein] => trans-Tetradec-2-enoyl-[acp]. (3R)-3-Hydroxytetradecanoyl-[acyl-carrier protein] <=> trans-Tetradec-2-enoyl-[acp] + H2O (R04568, EC 4.2.1.59). Catalysed by 3-hydroxyacyl-[acyl-carrier-protein] dehydratase: Haur_2344.
(24) trans-Tetradec-2-enoyl-[acp] => Tetradecanoyl-[acp]. Tetradecanoyl-[acp] + NAD+ <=> trans-Tetradec-2-enoyl-[acp] + NADH + H+ (R04966, EC 1.3.1.9). Catalysed by enoyl-[acyl-carrier protein] reductase I: Haur_3260. Alternatively: Tetradecanoyl-[acp] + NADP+ <=> trans-Tetradec-2-enoyl-[acp] + NADPH + H+ (R04967, EC 1.3.1.10). Catalysed by enoyl-[acyl-carrier protein] reductase I: Haur_3260.
(25) Tetradecanoyl-[acp] + Malonyl-[acyl-carrier protein] => 3-Oxohexadecanoyl-[acp]. Tetradecanoyl-[acp] + Malonyl-[acyl-carrier protein] <=> 3-Oxohexadecanoyl-[acp] + CO2 + Acyl-carrier protein (R04968, EC 2.3.1.179). Catalysed by 3-oxoacyl-[acyl-carrier-protein] synthase II: Haur_1587, Haur_2370, Haur_4911.
(26) 3-Oxohexadecanoyl-[acp] => (3R)-3-Hydroxypalmitoyl-[acyl-carrier protein]. (3R)-3-Hydroxypalmitoyl-[acyl-carrier protein] + NADP+ <=> 3-Oxohexadecanoyl-[acp] + NADPH + H+ (R04543, EC 1.1.1.100). Catalysed by 3-oxoacyl-[acyl-carrier protein] reductase: Haur_0746, Haur_0747, Haur_0748, Haur_1493, Haur_3157.
(27) (3R)-3-Hydroxypalmitoyl-[acyl-carrier protein] => trans-Hexadec-2-enoyl-[acp]. (3R)-3-Hydroxypalmitoyl-[acyl-carrier protein] <=> trans-Hexadec-2-enoyl-[acp] + H2O (R04544, EC 4.2.1.59). Catalysed by 3-hydroxyacyl-[acyl-carrier-protein] dehydratase: Haur_2344.
(28) trans-Hexadec-2-enoyl-[acp] => Hexadecanoyl-[acp]. Hexadecanoyl-[acp] + NAD+ <=> trans-Hexadec-2-enoyl-[acp] + NADH + H+ (R04969, EC 1.3.1.9). Catalysed by enoyl-[acyl-carrier protein] reductase I: Haur_3260. Alternatively: Hexadecanoyl-[acp] + NADP+ <=> trans-Hexadec-2-enoyl-[acp] + NADPH + H+ (R04970, EC 1.3.1.10). Catalysed by enoyl-[acyl-carrier protein] reductase I: Haur_3260.

Reaction sequence 2 (genes listed for only part of it):
(1) Acetyl-CoA => Malonyl-CoA. ATP + Acetyl-CoA + HCO3- <=> ADP + Orthophosphate + Malonyl-CoA (R00742, EC 6.4.1.2). Catalysed by acetyl-CoA carboxylase, biotin carboxylase subunit: Haur_0749; acetyl-CoA carboxylase carboxyl transferase subunit alpha: Haur_3538; acetyl-CoA carboxylase carboxyl transferase subunit beta: Haur_3537; acetyl-CoA carboxylase biotin carboxyl carrier protein: Haur_4727; acetyl-CoA/propionyl-CoA/long-chain acyl-CoA carboxylase, biotin carboxylase, biotin carboxyl carrier protein: Haur_4207.
(2) Malonyl-CoA => Malonyl-[acyl-carrier protein]. Malonyl-CoA + Acyl-carrier protein <=> CoA + Malonyl-[acyl-carrier protein] (R01626, EC 2.3.1.39). Catalysed by [acyl-carrier-protein] S-malonyltransferase: Haur_0745.
(3) From the substrate of step 1: Acetyl-CoA => Acetyl-[acyl-carrier protein]. Reaction R01624. No gene is listed for this step.
(4) Acetyl-[acyl-carrier protein] + Malonyl-[acyl-carrier protein] => Acetoacetyl-[acp]. Reaction R04355 (Haur_1587, Haur_2370, Haur_4911), as in step 1 of reaction sequence 1.
  Alternative to steps 3-4: Acetyl-CoA + Malonyl-[acyl-carrier protein] => Acetoacetyl-[acp]. Acetyl-CoA + Malonyl-[acyl-carrier protein] <=> Acetoacetyl-[acp] + CoA + CO2 (R10707, EC 2.3.1.180). Catalysed by 3-oxoacyl-[acyl-carrier-protein] synthase III: Haur_0372, Haur_0744, Haur_3799.

Reaction sequence 3 (genes listed for only part of it):
(1) Palmitoyl-CoA => trans-Hexadec-2-enoyl-CoA. Palmitoyl-CoA + FAD <=> trans-Hexadec-2-enoyl-CoA + FADH2 (R01279, EC 1.3.8.7). Catalysed by acyl-CoA dehydrogenase: Haur_0958, Haur_1560.
(2) trans-Hexadec-2-enoyl-CoA <=> (S)-3-Hydroxyhexadecanoyl-CoA. Reaction R04738. No gene is listed for this step.
(3) (S)-3-Hydroxyhexadecanoyl-CoA <=> 3-Oxopalmitoyl-CoA. (S)-3-Hydroxyhexadecanoyl-CoA + NAD+ <=> 3-Oxopalmitoyl-CoA + NADH + H+ (R04737, EC 1.1.1.35). Catalysed by 3-hydroxyacyl-CoA dehydrogenase: Haur_4394.
(4) 3-Oxopalmitoyl-CoA <=> Tetradecanoyl-CoA + Acetyl-CoA. Tetradecanoyl-CoA + Acetyl-CoA <=> CoA + 3-Oxopalmitoyl-CoA (R03991, EC 2.3.1.16). Catalysed by acetyl-CoA acyltransferase: Haur_4388, Haur_4393.
(5) Tetradecanoyl-CoA => trans-Tetradec-2-enoyl-CoA. Tetradecanoyl-CoA + FAD <=> trans-Tetradec-2-enoyl-CoA + FADH2 (R03990, EC 1.3.8.7). Catalysed by acyl-CoA dehydrogenase: Haur_0958, Haur_1560.
(6) trans-Tetradec-2-enoyl-CoA <=> (S)-3-Hydroxytetradecanoyl-CoA. Reaction R04740. No gene is listed for this step.
(7) (S)-3-Hydroxytetradecanoyl-CoA <=> 3-Oxotetradecanoyl-CoA. (S)-3-Hydroxytetradecanoyl-CoA + NAD+ <=> 3-Oxotetradecanoyl-CoA + NADH (R04739, EC 1.1.1.35). Catalysed by 3-hydroxyacyl-CoA dehydrogenase: Haur_4394.
(8) 3-Oxotetradecanoyl-CoA <=> Lauroyl-CoA + Acetyl-CoA. Lauroyl-CoA + Acetyl-CoA <=> CoA + 3-Oxotetradecanoyl-CoA (R03858, EC 2.3.1.16). Catalysed by acetyl-CoA acyltransferase: Haur_4388, Haur_4393.
(9) Lauroyl-CoA => 2-trans-Dodecenoyl-CoA. Lauroyl-CoA + FAD <=> 2-trans-Dodecenoyl-CoA + FADH2 (R03857, EC 1.3.8.7). Catalysed by acyl-CoA dehydrogenase: Haur_0958, Haur_1560.
(10) 2-trans-Dodecenoyl-CoA <=> (S)-3-Hydroxydodecanoyl-CoA. Reaction R04170. No gene is listed for this step.
(11) (S)-3-Hydroxydodecanoyl-CoA <=> 3-Oxododecanoyl-CoA. (S)-3-Hydroxydodecanoyl-CoA + NAD+ <=> 3-Oxododecanoyl-CoA + NADH + H+ (R04741, EC 1.1.1.35). Catalysed by 3-hydroxyacyl-CoA dehydrogenase: Haur_4394.
(12) 3-Oxododecanoyl-CoA <=> Decanoyl-CoA + Acetyl-CoA. Decanoyl-CoA + Acetyl-CoA <=> CoA + 3-Oxododecanoyl-CoA (R04742, EC 2.3.1.16). Catalysed by acetyl-CoA acyltransferase: Haur_4388, Haur_4393.
(13) Decanoyl-CoA => trans-Dec-2-enoyl-CoA. Decanoyl-CoA + FAD <=> trans-Dec-2-enoyl-CoA + FADH2 (R04754, EC 1.3.8.7). Catalysed by acyl-CoA dehydrogenase: Haur_0958, Haur_1560.
(14) trans-Dec-2-enoyl-CoA <=> (S)-Hydroxydecanoyl-CoA. Reaction R04744. No gene is listed for this step.
(15) (S)-Hydroxydecanoyl-CoA <=> 3-Oxodecanoyl-CoA. (S)-Hydroxydecanoyl-CoA + NAD+ <=> 3-Oxodecanoyl-CoA + NADH + H+ (R04743, EC 1.1.1.35). Catalysed by 3-hydroxyacyl-CoA dehydrogenase: Haur_4394.
(16) 3-Oxodecanoyl-CoA <=> Octanoyl-CoA + Acetyl-CoA. Octanoyl-CoA + Acetyl-CoA <=> CoA + 3-Oxodecanoyl-CoA (R03778, EC 2.3.1.16). Catalysed by acetyl-CoA acyltransferase: Haur_4388, Haur_4393.
(17) Octanoyl-CoA => trans-Oct-2-enoyl-CoA. Octanoyl-CoA + FAD <=> trans-Oct-2-enoyl-CoA + FADH2 (R03777, EC 1.3.8.7). Catalysed by acyl-CoA dehydrogenase: Haur_0958, Haur_1560.
(18) trans-Oct-2-enoyl-CoA <=> (S)-3-Hydroxyoctanoyl-CoA. Reaction R04746. No gene is listed for this step.
(19) (S)-3-Hydroxyoctanoyl-CoA <=> 3-Oxooctanoyl-CoA. (S)-3-Hydroxyoctanoyl-CoA + NAD+ <=> 3-Oxooctanoyl-CoA + NADH + H+ (R04745, EC 1.1.1.35). Catalysed by 3-hydroxyacyl-CoA dehydrogenase: Haur_4394.
(20) 3-Oxooctanoyl-CoA <=> Hexanoyl-CoA + Acetyl-CoA. Hexanoyl-CoA + Acetyl-CoA <=> CoA + 3-Oxooctanoyl-CoA (R04747, EC 2.3.1.16). Catalysed by acetyl-CoA acyltransferase: Haur_4388, Haur_4393.
(21) Hexanoyl-CoA => trans-Hex-2-enoyl-CoA. Hexanoyl-CoA + FAD <=> trans-Hex-2-enoyl-CoA + FADH2 (R04751, EC 1.3.8.7). Catalysed by acyl-CoA dehydrogenase: Haur_0958, Haur_1560.
(22) trans-Hex-2-enoyl-CoA <=> (S)-Hydroxyhexanoyl-CoA. Reaction R04749. No gene is listed for this step.
(23) (S)-Hydroxyhexanoyl-CoA <=> 3-Oxohexanoyl-CoA. (S)-Hydroxyhexanoyl-CoA + NAD+ <=> 3-Oxohexanoyl-CoA + NADH + H+ (R04748, EC 1.1.1.35). Catalysed by 3-hydroxyacyl-CoA dehydrogenase: Haur_4394.
(24) 3-Oxohexanoyl-CoA <=> Butanoyl-CoA + Acetyl-CoA. Acetyl-CoA + Butanoyl-CoA <=> CoA + 3-Oxohexanoyl-CoA (R01177, EC 2.3.1.16, 2.3.1.9). Catalysed by acetyl-CoA C-acetyltransferase: Haur_0522, Haur_3870; acetyl-CoA acyltransferase: Haur_4388, Haur_4393.
(25) Butanoyl-CoA <=> Crotonoyl-CoA. Butanoyl-CoA + FAD <=> FADH2 + Crotonoyl-CoA (R01175, EC 1.3.8.7). Catalysed by acyl-CoA dehydrogenase: Haur_0958, Haur_1560.
(26) Crotonoyl-CoA <=> (S)-3-Hydroxybutanoyl-CoA. Reaction R03026. No gene is listed for this step.
(27) (S)-3-Hydroxybutanoyl-CoA <=> Acetoacetyl-CoA. (S)-3-Hydroxybutanoyl-CoA + NAD+ <=> Acetoacetyl-CoA + NADH + H+ (R01975, EC 1.1.1.35). Catalysed by 3-hydroxyacyl-CoA dehydrogenase: Haur_4394.
(28) Acetoacetyl-CoA <=> Acetyl-CoA. 2 Acetyl-CoA <=> CoA + Acetoacetyl-CoA (R00238, EC 2.3.1.16, 2.3.1.9). Catalysed by acetyl-CoA C-acetyltransferase: Haur_0522, Haur_3870; acetyl-CoA acyltransferase: Haur_4388, Haur_4393.

Further reactions:
  Hexadecanoic acid => Palmitoyl-CoA. ATP + Hexadecanoic acid + CoA <=> AMP + Palmitoyl-CoA + Diphosphate (R01280, EC 6.2.1.3). Catalysed by long-chain-fatty-acid---CoA ligase: Haur_1692, Haur_1884, Haur_2407, Haur_3729, Haur_3958, Haur_4238, Haur_4351.
  Hexadecanoyl-[acp] => 3-Oxostearoyl-[acp]. Hexadecanoyl-[acp] + Malonyl-[acyl-carrier protein] <=> 3-Oxostearoyl-[acp] + Acyl-carrier protein + CO2 (R07762, EC 2.3.1.179). Catalysed by 3-oxoacyl-[acyl-carrier-protein] synthase II: Haur_1587, Haur_2370, Haur_4911.
  3-Oxostearoyl-[acp] => (3R)-3-Hydroxyoctadecanoyl-[acyl-carrier protein]. 3-Oxostearoyl-[acp] + NADPH + H+ <=> (3R)-3-Hydroxyoctadecanoyl-[acyl-carrier protein] + NADP+ (R07763, EC 1.1.1.100). Catalysed by 3-oxoacyl-[acyl-carrier protein] reductase: Haur_0746, Haur_0747, Haur_0748, Haur_1493, Haur_3157.
  (3R)-3-Hydroxyoctadecanoyl-[acyl-carrier protein] => (2E)-Octadecenoyl-[acp]. (3R)-3-Hydroxyoctadecanoyl-[acyl-carrier protein] <=> (2E)-Octadecenoyl-[acp] + H2O (R07764, EC 2.3.1.-, 4.2.1.-). Catalysed by 3-hydroxyacyl-[acyl-carrier-protein] dehydratase: Haur_2344.
  (2E)-Octadecenoyl-[acp] => Octadecanoyl-[acyl-carrier protein]. (2E)-Octadecenoyl-[acp] + NADH + H+ <=> Octadecanoyl-[acyl-carrier protein] + NAD+ (R07765, EC 1.3.1.9). Catalysed by enoyl-[acyl-carrier protein] reductase I: Haur_3260.
  Links Octadecanoyl-[acyl-carrier protein] and Oleoyl-[acyl-carrier protein]. Octadecanoyl-[acyl-carrier protein] + 2 Reduced ferredoxin + Oxygen + 2 H+ <=> Oleoyl-[acyl-carrier protein] + 2 Oxidized ferredoxin + 2 H2O (R03370, EC 1.14.19.2). Catalysed by acyl-[acyl-carrier protein] desaturase: Haur_0733.

The pathway described above: Fatty acid metabolism - Herpetosiphon aurantiacus
KEGG pathway hau01212
Class: Pathway map

Modules complete in this genome:
  beta-Oxidation, acyl-CoA synthesis (M00086)
  Fatty acid biosynthesis, initiation (M00082)
  Fatty acid biosynthesis, elongation (M00083)
